D-Glutamine and D-glutamate metabolism in Prevotella intermedia ATCC 25611 = DSM 20706
Subsystem of 1122984.13 (emmamglass/PATHGENN), a genome-scale metabolic model of Prevotella intermedia ATCC 25611 = DSM 20706. It holds 3 reactions and 3 genes.
The model file names no subsystems; reactions are grouped by the subsystem or pathway that their identifiers have in BiGG, VMH, KEGG or MetaCyc, so a group may be only a fragment of its pathway.
Identifiers like pit:PIN17_A0314 are KEGG genes, often of other species, which seem to stand in for this genome's matching genes.

reaction | equation | compartment | EC | gene rule | PMID
UDP-N-acetylmuramate:L-alanine ligase (ADP-forming) | L-Alanine + UDP-MurNAc + ATP → UDP-N-acetylmuramoyl-L-alanine + ADP + Phosphate + H+ | cytosol | 6.3.2.8 | pit:PIN17_A0314 | -
UDP-N-acetylmuramoyl-L-alanine:D-glutamate ligase(ADP-forming) | UDP-N-acetylmuramoyl-L-alanine + ATP + D-Glutamate → UDP-N-acetylmuramoyl-L-alanyl-D-glutamate + ADP + Phosphate + H+ | cytosol | 6.3.2.9 | pit:PIN17_A0317 | -
Glutamate Racemase | L-Glutamate ⇌ D-Glutamate | cytosol | 5.1.1.3 | pit:PIN17_A0678 | -

Genes: pit:PIN17_A0314, pit:PIN17_A0678, pit:PIN17_A0317